One subsystem of Path2Models BMID000000141039, a genome-scale metabolic model of Agrobacterium sp. (strain H13-3): 6 reactions and 7 genes.
The model assigns no subsystems; reactions are grouped by the KEGG pathway of their KEGG reaction, so a group may be only a fragment of its pathway. Arrows are two-way because the pipeline did not curate directions.

reaction | equation | compartment | EC | gene rule | PMID
Protocatechuate:oxygen 3,4-oxidoreductase (decyclizing) | 2 H(+) + 3-carboxy-cis,cis-muconate(3-) <=> 3,4-dihydroxybenzoate + dioxygen | intracellular | 1.13.11.3 | AGROH133_13915 or AGROH133_13916 or MetaCyc_GH59_4645_MONOMER or MetaCyc_GH59_4646_MONOMER | -
salicylate,NADH:oxygen oxidoreductase (1-hydroxylating, decarboxylating) | 2 H(+) + NADH(2-) + salicylate + dioxygen <=> CO(2) + catechol + H2O + NAD(+) | intracellular | 1.14.13.1 | AGROH133_06363 or MetaCyc_GH59_1541_MONOMER | -
1-hydroxy-2-naphthoate,NADH:oxygen oxidoreductase (2-hydroxylating, decarboxylating) | 2 H(+) + NADH(2-) + 1-hydroxy-2-naphthoate + dioxygen <=> CO(2) + H2O + NAD(+) + naphthalene-1,2-diol | intracellular | 1.14.13.1, 1.14.13.135 | AGROH133_06363 | -
R05657 | 1-phenanthrol + CH3-R <=> L-argininium(1+) + 1-methoxyphenanthrene | intracellular | 2.1.1.- | AGROH133_08305 | -
R09180 | CH3-R + 1-Hydroxy-6-methoxypyrene <=> 1,6-Dimethoxypyrene + L-argininium(1+) | intracellular | 2.1.1.- | AGROH133_08305 | -
R09177 | H(+) + S-adenosyl-L-homocysteine + 1-Methoxypyrene <=> S-adenosyl-L-methionine + 1-Hydroxypyrene | intracellular | 2.1.1.- | AGROH133_08305 | -

Subsystem: Polycyclic aromatic hydrocarbon degradation